A KEGG organism pathway
Organism: Acinetobacter baumannii LAC-4 (Prokaryotes > Bacteria > other Gammaproteobacteria > Acinetobacter)
The steps and any description are KEGG's general ones. This genome's genes are matched to them by orthology.

[Reactions]
  Phosphonoacetaldehyde => Acetaldehyde. Phosphonoacetaldehyde + H2O <=> Acetaldehyde + Orthophosphate (R00747, EC 3.11.1.1). Catalysed by phosphonoacetaldehyde hydrolase: ABLAC_21880.
  2-Aminoethylphosphonate => Phosphonoacetaldehyde. 2-Aminoethylphosphonate + Pyruvate <=> Phosphonoacetaldehyde + L-Alanine (R04152, EC 2.6.1.37). Catalysed by 2-aminoethylphosphonate-pyruvate transaminase: ABLAC_21870.

The pathway described above: Phosphonate and phosphinate metabolism - Acinetobacter baumannii LAC-4
KEGG pathway abal00440
Class: Metabolism > Metabolism of other amino acids
